One subsystem of AGORA2 Escherichia coli KTE18, a genome-scale metabolic model of Escherichia coli KTE18, version 2.01: 1132 reactions (part 3 of 5).

445. Glucuronate transport in via proton symport Dextrorphan O-Glucuronide, periplasmatic
   Dextrorphan O-Glucuronide [periplasm] + proton [periplasm] → Dextrorphan O-Glucuronide [cytosol] + proton [cytosol]

446. beta-glucuronidase reaction product export Dextrorphan, periplasmatic
   Dextrorphan [cytosol] → Dextrorphan [periplasm]

447. Dextrorphan diffusion extracellular to periplasm
   Dextrorphan [extracellular space] ⇌ Dextrorphan [periplasm]

448. Efavirenz Glucuronide diffusion extracellular to periplasm
   Efavirenz Glucuronide [extracellular space] ⇌ Efavirenz Glucuronide [periplasm]

449. Glucuronate transport in via proton symport Efavirenz Glucuronide, periplasmatic
   Efavirenz Glucuronide [periplasm] + proton [periplasm] → Efavirenz Glucuronide [cytosol] + proton [cytosol]

450. beta-glucuronidase reaction product export Efavirenz, periplasmatic
   Efavirenz [cytosol] → Efavirenz [periplasm]

451. Efavirenz diffusion extracellular to periplasm
   Efavirenz [extracellular space] ⇌ Efavirenz [periplasm]

452. Eltrombopag Glucuronide (M2) diffusion extracellular to periplasm
   Eltrombopag Glucuronide (M2) [extracellular space] ⇌ Eltrombopag Glucuronide (M2) [periplasm]

453. Glucuronate transport in via proton symport Eltrombopag Glucuronide (M2), periplasmatic
   Eltrombopag Glucuronide (M2) [periplasm] + proton [periplasm] → Eltrombopag Glucuronide (M2) [cytosol] + proton [cytosol]

454. Eltrombopag M3 (Glucuronide Conjugate) diffusion extracellular to periplasm
   Eltrombopag M3 (Glucuronide Conjugate) [extracellular space] ⇌ Eltrombopag M3 (Glucuronide Conjugate) [periplasm]

455. Glucuronate transport in via proton symport Eltrombopag M3 (Glucuronide Conjugate), periplasmatic
   Eltrombopag M3 (Glucuronide Conjugate) [periplasm] + proton [periplasm] → Eltrombopag M3 (Glucuronide Conjugate) [cytosol] + proton [cytosol]

456. Eltrombopag M4 (Glucuronide Conjugate) diffusion extracellular to periplasm
   Eltrombopag M4 (Glucuronide Conjugate) [extracellular space] ⇌ Eltrombopag M4 (Glucuronide Conjugate) [periplasm]

457. Glucuronate transport in via proton symport Eltrombopag M4 (Glucuronide Conjugate), periplasmatic
   Eltrombopag M4 (Glucuronide Conjugate) [periplasm] + proton [periplasm] → Eltrombopag M4 (Glucuronide Conjugate) [cytosol] + proton [cytosol]

458. beta-glucuronidase reaction product export Eltrombopag, periplasmatic
   Eltrombopag [cytosol] → Eltrombopag [periplasm]

459. Eltrombopag diffusion extracellular to periplasm
   Eltrombopag [extracellular space] ⇌ Eltrombopag [periplasm]

460. 17beta-estradiol 3-glucosiduronic acid diffusion extracellular to periplasm
   17beta-estradiol 3-glucosiduronic acid [extracellular space] ⇌ 17beta-estradiol 3-glucosiduronic acid [periplasm]

461. Glucuronate transport in via proton symport estradiol-17-glucuronide, periplasmatic
   17beta-estradiol 3-glucosiduronic acid [periplasm] + proton [periplasm] → 17beta-estradiol 3-glucosiduronic acid [cytosol] + proton [cytosol]

462. beta-glucuronidase reaction product export estradiol, periplasmatic
   Estradiol c [cytosol] → Estradiol c [periplasm]

463. estradiol diffusion extracellular to periplasm
   Estradiol c [extracellular space] ⇌ Estradiol c [periplasm]

464. 16-Glucuronide-estriol diffusion extracellular to periplasm
   16-Glucuronide-estriol [extracellular space] ⇌ 16-Glucuronide-estriol [periplasm]

465. Glucuronate transport in via proton symport estriol-16-glucuronide, periplasmatic
   16-Glucuronide-estriol [periplasm] + proton [periplasm] → 16-Glucuronide-estriol [cytosol] + proton [cytosol]

466. beta-glucuronidase reaction product export estriol, periplasmatic
   Estriol c [cytosol] → Estriol c [periplasm]

467. estriol diffusion extracellular to periplasm
   Estriol c [extracellular space] ⇌ Estriol c [periplasm]

468. estrone 3-glucosiduronic acid diffusion extracellular to periplasm
   estrone 3-glucosiduronic acid [extracellular space] ⇌ estrone 3-glucosiduronic acid [periplasm]

469. Glucuronate transport in via proton symport Estrone-3-glucuronide, periplasmatic
   estrone 3-glucosiduronic acid [periplasm] + proton [periplasm] → estrone 3-glucosiduronic acid [cytosol] + proton [cytosol]

470. estrone diffusion extracellular to periplasm
   Estrone cytosol [extracellular space] ⇌ Estrone cytosol [periplasm]

471. beta-glucuronidase reaction product export estrone, periplasmatic
   Estrone cytosol [cytosol] → Estrone cytosol [periplasm]

472. etha[c] diffusion extracellular to periplasm
   Ethanolamine [extracellular space] ⇌ Ethanolamine [periplasm]

473. Ethanolamine transport in via proton symport, periplasmatic
   Ethanolamine [periplasm] + proton [periplasm] → Ethanolamine [cytosol] + proton [cytosol]

474. ethanesulfonate diffusion extracellular to periplasm
   ethanesulfonate [extracellular space] ⇌ ethanesulfonate [periplasm]

475. ethanesulfonate transport via ABC system, periplasmatic
   ATP [cytosol] + ethanesulfonate [periplasm] + Water [cytosol] → ADP [cytosol] + ethanesulfonate [cytosol] + proton [cytosol] + hydrogenphosphate [cytosol]

476. ethanol diffusion extracellular to periplasm
   Ethanol [extracellular space] ⇌ Ethanol [periplasm]

477. ethanol reversible transport via proton symport, periplasmatic
   Ethanol [periplasm] + proton [periplasm] ⇌ Ethanol [cytosol] + proton [cytosol]

478. Ezetimibe Glucuronide diffusion extracellular to periplasm
   Ezetimibe Glucuronide [extracellular space] ⇌ Ezetimibe Glucuronide [periplasm]

479. Glucuronate transport in via proton symport Ezetimibe Glucuronide, periplasmatic
   Ezetimibe Glucuronide [periplasm] + proton [periplasm] → Ezetimibe Glucuronide [cytosol] + proton [cytosol]

480. beta-glucuronidase reaction product export Ezetimibe, periplasmatic
   Ezetimibe [cytosol] → Ezetimibe [periplasm]

481. Ezetimibe diffusion extracellular to periplasm
   Ezetimibe [extracellular space] ⇌ Ezetimibe [periplasm]

482. formaldehyde diffusion extracellular to periplasm
   formaldehyde [extracellular space] ⇌ formaldehyde [periplasm]

483. Free Diffusion, periplasmatic
   formaldehyde [periplasm] ⇌ formaldehyde [cytosol]

484. 5-Fluorocytosine diffusion extracellular to periplasm
   5-Fluorocytosine [extracellular space] ⇌ 5-Fluorocytosine [periplasm]

485. 5-fluorocytosine transport via Faciliated Diffusion, periplasmatic
   5-Fluorocytosine [periplasm] ⇌ 5-Fluorocytosine [cytosol]

486. Fe2+ diffusion extracellular to periplasm
   Fe2+ [extracellular space] ⇌ Fe2+ [periplasm]

487. iron (II) transport via ABC system, periplasmatic
   ATP [cytosol] + Fe2+ [periplasm] + Water [cytosol] → ADP [cytosol] + Fe2+ [cytosol] + proton [cytosol] + hydrogenphosphate [cytosol]

488. Fe3+ diffusion extracellular to periplasm
   Fe3+ [extracellular space] ⇌ Fe3+ [periplasm]

489. iron (III) transport via ABC system, periplasmatic, EC 3.6.3.30
   ATP [cytosol] + Fe3+ [periplasm] + Water [cytosol] → ADP [cytosol] + Fe3+ [cytosol] + proton [cytosol] + hydrogenphosphate [cytosol]

490. iron III transport, periplasmatic
   Fe3+ [periplasm] → Fe3+ [cytosol]

491. Ferrichrome diffusion extracellular to periplasm
   Ferrichrome [extracellular space] ⇌ Ferrichrome [periplasm]

492. Ferrichrome transport via ABC module, periplasmatic, EC 3.6.3.34
   ATP [cytosol] + Ferrichrome [periplasm] + Water [cytosol] → ADP [cytosol] + Ferrichrome [cytosol] + proton [cytosol] + hydrogenphosphate [cytosol]

493. Folate secretion, periplasmatic
   Folate [cytosol] → Folate [periplasm]

494. Folate diffusion extracellular to periplasm
   Folate [extracellular space] ⇌ Folate [periplasm]

495. Formate diffusion extracellular to periplasm
   Formate [extracellular space] ⇌ Formate [periplasm]

496. formate transport via diffusion, periplasmatic
   Formate [periplasm] ⇌ Formate [cytosol]

497. D-Fructuronate diffusion extracellular to periplasm
   D-Fructuronate [extracellular space] ⇌ D-Fructuronate [periplasm]

498. D-fructuronate transport via proton symport, reversible, periplasmatic
   D-Fructuronate [periplasm] + proton [periplasm] ⇌ D-Fructuronate [cytosol] + proton [cytosol]

499. D-Fructose diffusion extracellular to periplasm
   D-Fructose [extracellular space] ⇌ D-Fructose [periplasm]

500. D-fructose transport via PEP:Pyr PTS, periplasmatic
   D-Fructose [periplasm] + Phosphoenolpyruvate [cytosol] → D-Fructose 1-phosphate [cytosol] + Pyruvate [cytosol]

501. L-Fucose 1-phosphate diffusion extracellular to periplasm
   L-Fucose 1-phosphate [extracellular space] ⇌ L-Fucose 1-phosphate [periplasm]

502. Fucose 1-phosphate transport via phosphate antiport, periplasmatic
   L-Fucose 1-phosphate [periplasm] + 2 hydrogenphosphate [cytosol] ⇌ L-Fucose 1-phosphate [cytosol] + 2 hydrogenphosphate [periplasm]

503. Fumarate diffusion extracellular to periplasm
   Fumarate [extracellular space] ⇌ Fumarate [periplasm]

504. Fumarate transport via proton symport (2 H), periplasmatic
   Fumarate [periplasm] + 2 proton [periplasm] → Fumarate [cytosol] + 2 proton [cytosol]

505. Fumarate transport via diffusion, periplasmatic
   Fumarate [cytosol] ⇌ Fumarate [periplasm]

506. fumarate irreversible transport via symport, periplasmatic
   Fumarate [periplasm] + proton [periplasm] → Fumarate [cytosol] + proton [cytosol]

507. fluvstatin-glucuronide diffusion extracellular to periplasm
   fluvstatin-glucuronide [extracellular space] ⇌ fluvstatin-glucuronide [periplasm]

508. Glucuronate transport in via proton symport fluvstatin-glucuronide, periplasmatic
   fluvstatin-glucuronide [periplasm] + proton [periplasm] → fluvstatin-glucuronide [cytosol] + proton [cytosol]

509. des-isopropyl-dihydro-fluvastatin-tetranor-glucuronide diffusion extracellular to periplasm
   des-isopropyl-dihydro-fluvastatin-tetranor-glucuronide [extracellular space] ⇌ des-isopropyl-dihydro-fluvastatin-tetranor-glucuronide [periplasm]

510. Glucuronate transport in via proton symport des-isopropyl-dihydro-fluvastatin-tetranor-glucuronide, periplasmatic
   des-isopropyl-dihydro-fluvastatin-tetranor-glucuronide [periplasm] + proton [periplasm] → des-isopropyl-dihydro-fluvastatin-tetranor-glucuronide [cytosol] + proton [cytosol]

511. beta-glucuronidase reaction product export des-isopropyl-dihydro-fluvastatin-tetranor, periplasmatic
   des-isopropyl-dihydro-fluvastatin-tetranor [cytosol] → des-isopropyl-dihydro-fluvastatin-tetranor [periplasm]

512. des-isopropyl-dihydro-fluvastatin-tetranor diffusion extracellular to periplasm
   des-isopropyl-dihydro-fluvastatin-tetranor [extracellular space] ⇌ des-isopropyl-dihydro-fluvastatin-tetranor [periplasm]

513. beta-glucuronidase reaction product export fluvastatin, periplasmatic
   fluvastatin [cytosol] → fluvastatin [periplasm]

514. fluvastatin diffusion extracellular to periplasm
   fluvastatin [extracellular space] ⇌ fluvastatin [periplasm]

515. D-Glucose 6-phosphate diffusion extracellular to periplasm
   D-Glucose 6-phosphate [extracellular space] ⇌ D-Glucose 6-phosphate [periplasm]

516. Glucose-6-phosphate transport via phosphate antiport, periplasmatic
   D-Glucose 6-phosphate [periplasm] + 2 hydrogenphosphate [cytosol] → D-Glucose 6-phosphate [cytosol] + 2 hydrogenphosphate [periplasm]

517. D-Galactonate diffusion extracellular to periplasm
   D-Galactonate [extracellular space] ⇌ D-Galactonate [periplasm]

518. D-galactonate transport via proton symport, reversible, periplasmatic
   D-Galactonate [periplasm] + proton [periplasm] ⇌ D-Galactonate [cytosol] + proton [cytosol]

519. D-Galactarate diffusion extracellular to periplasm
   D-Galactarate [extracellular space] ⇌ D-Galactarate [periplasm]

520. galactarate transport in via proton symport, periplasmatic
   D-Galactarate [periplasm] + proton [periplasm] ⇌ D-Galactarate [cytosol] + proton [cytosol]

521. galactitol diffusion extracellular to periplasm
   galactitol [extracellular space] ⇌ galactitol [periplasm]

522. Galactitol transport via PEP:Pyr PTS, periplasmatic
   galactitol [periplasm] + Phosphoenolpyruvate [cytosol] → Galactitol 1-phosphate [cytosol] + Pyruvate [cytosol]

523. galacturonate transport in via proton symport, periplasmatic
   D-Galacturonate [cytosol] + proton [cytosol] ⇌ D-Galacturonate [periplasm] + proton [periplasm]

524. D-Galacturonate diffusion extracellular to periplasm
   D-Galacturonate [extracellular space] ⇌ D-Galacturonate [periplasm]

525. D-Galactose diffusion extracellular to periplasm
   D-Galactose [extracellular space] ⇌ D-Galactose [periplasm]

526. D-galactose transport via ABC system, periplasmatic, EC 3.6.3.17
   ATP [cytosol] + D-Galactose [periplasm] + Water [cytosol] → ADP [cytosol] + D-Galactose [cytosol] + proton [cytosol] + hydrogenphosphate [cytosol]

527. Galactose Transport (Uniport), periplasmatic
   D-Galactose [periplasm] ⇌ D-Galactose [cytosol]

528. D-Galactose Transport via Proton Symport, periplasmatic
   D-Galactose [periplasm] + 2 proton [periplasm] → D-Galactose [cytosol] + 2 proton [cytosol]

529. D-Glucosamine diffusion extracellular to periplasm
   D-Glucosamine [extracellular space] ⇌ D-Glucosamine [periplasm]

530. D-glucosamine transport via PEP:Pyr PTS, periplasmatic
   D-Glucosamine [periplasm] + Phosphoenolpyruvate [cytosol] → D-Glucosamine 6-phosphate [cytosol] + Pyruvate [cytosol]

531. gamma-butyrobetaine transport, periplasmatic
   gamma-butyrobetaine [cytosol] → gamma-butyrobetaine [periplasm]

532. Glycocholate diffusion extracellular to periplasm
   glycocholate [extracellular space] ⇌ glycocholate [periplasm]

533. glucuronide-conjugate of 3-methoxy-acetaminophen diffusion extracellular to periplasm
   glucuronide-conjugate of 3-methoxy-acetaminophen [extracellular space] ⇌ glucuronide-conjugate of 3-methoxy-acetaminophen [periplasm]

534. Glucuronate transport in via proton symport glucuronide-conjugate of 3-methoxy-acetaminophen, periplasmatic
   glucuronide-conjugate of 3-methoxy-acetaminophen [periplasm] + proton [periplasm] → glucuronide-conjugate of 3-methoxy-acetaminophen [cytosol] + proton [cytosol]

535. D-gluconate diffusion extracellular to periplasm
   D-gluconate [extracellular space] ⇌ D-gluconate [periplasm]

536. D-gluconate transport via proton symport, reversible, periplasmatic
   D-gluconate [periplasm] + proton [periplasm] ⇌ D-gluconate [cytosol] + proton [cytosol]

537. D-glucarate(2-) diffusion extracellular to periplasm
   D-glucarate(2-) [extracellular space] ⇌ D-glucarate(2-) [periplasm]

538. glucarate transport in via proton symport, periplasmatic
   D-glucarate(2-) [periplasm] + proton [periplasm] ⇌ D-glucarate(2-) [cytosol] + proton [cytosol]

539. D-glucuronate diffusion extracellular to periplasm
   D-glucuronate [extracellular space] ⇌ D-glucuronate [periplasm]

540. glucuronate transport in via proton symport, periplasmatic
   D-glucuronate [periplasm] + proton [periplasm] ⇌ D-glucuronate [cytosol] + proton [cytosol]

541. D-glucose diffusion extracellular to periplasm
   D-glucose [extracellular space] ⇌ D-glucose [periplasm]

542. D-glucose transport via ABC system, periplasmatic, EC 3.6.3.17
   ATP [cytosol] + D-glucose [periplasm] + Water [cytosol] → ADP [cytosol] + D-glucose [cytosol] + proton [cytosol] + hydrogenphosphate [cytosol]

543. D-glucose transport via PEP:Pyr PTS, periplasmatic
   D-glucose [periplasm] + Phosphoenolpyruvate [cytosol] → D-Glucose 6-phosphate [cytosol] + Pyruvate [cytosol]

544. L-glutamine diffusion extracellular to periplasm
   L-glutamine [extracellular space] ⇌ L-glutamine [periplasm]

545. L-glutamine transport via ABC system, periplasmatic, EC 3.6.3.21
   ATP [cytosol] + L-glutamine [periplasm] + Water [cytosol] → ADP [cytosol] + L-glutamine [cytosol] + proton [cytosol] + hydrogenphosphate [cytosol]

546. L-glutamine reversible transport via proton symport, periplasmatic
   L-glutamine [periplasm] + proton [periplasm] ⇌ L-glutamine [cytosol] + proton [cytosol]

547. Galantamine Glucuronide diffusion extracellular to periplasm
   Galantamine Glucuronide [extracellular space] ⇌ Galantamine Glucuronide [periplasm]

548. Glucuronate transport in via proton symport Galantamine Glucuronide, periplasmatic
   Galantamine Glucuronide [periplasm] + proton [periplasm] → Galantamine Glucuronide [cytosol] + proton [cytosol]

549. beta-glucuronidase reaction product export Galantamine, periplasmatic
   Galantamine [cytosol] → Galantamine [periplasm]

550. Galantamine diffusion extracellular to periplasm
   Galantamine [extracellular space] ⇌ Galantamine [periplasm]

551. L-glutamate diffusion extracellular to periplasm
   L-glutamate [extracellular space] ⇌ L-glutamate [periplasm]

552. L-glutamate transport via ABC system, periplasmatic, EC 3.6.3.21
   ATP [cytosol] + L-glutamate [periplasm] + Water [cytosol] → ADP [cytosol] + L-glutamate [cytosol] + proton [cytosol] + hydrogenphosphate [cytosol]

553. L-glutamate transport in via proton symport, periplasmatic
   L-glutamate [periplasm] + proton [periplasm] → L-glutamate [cytosol] + proton [cytosol]

554. Major Facilitator (Mfs) Tcdb:2.A.18.6.3, periplasmatic
   L-glutamate [periplasm] + Sodium [periplasm] → L-glutamate [cytosol] + Sodium [cytosol]

555. Glycyl-L-asparagine diffusion extracellular to periplasm
   Glycyl-L-asparagine [extracellular space] ⇌ Glycyl-L-asparagine [periplasm]

556. Glycyl-L-asparagine transport via ABC system, periplasmatic
   ATP [cytosol] + Glycyl-L-asparagine [periplasm] + Water [cytosol] → ADP [cytosol] + Glycyl-L-asparagine [cytosol] + proton [cytosol] + hydrogenphosphate [cytosol]

557. Glycyl-L-aspartate diffusion extracellular to periplasm
   Glycyl-L-aspartate [extracellular space] ⇌ Glycyl-L-aspartate [periplasm]

558. Glycyl-L-aspartate transport via ABC system, periplasmatic
   ATP [cytosol] + Glycyl-L-aspartate [periplasm] + Water [cytosol] → ADP [cytosol] + Glycyl-L-aspartate [cytosol] + proton [cytosol] + hydrogenphosphate [cytosol]

559. glycine betaine diffusion extracellular to periplasm
   glycine betaine [extracellular space] ⇌ glycine betaine [periplasm]

560. Glycine betaine transport via ABC system, periplasmatic
   ATP [cytosol] + glycine betaine [periplasm] + Water [cytosol] → ADP [cytosol] + glycine betaine [cytosol] + proton [cytosol] + hydrogenphosphate [cytosol]

561. Glycine betaine transport via proton symport, reversible, periplasmatic
   glycine betaine [periplasm] + proton [periplasm] ⇌ glycine betaine [cytosol] + proton [cytosol]

562. Glycerol 3-phosphate diffusion extracellular to periplasm
   Glycerol 3-phosphate [extracellular space] ⇌ Glycerol 3-phosphate [periplasm]

563. sn-Glycerol 3-phosphate transport via ABC system, periplasmatic, EC 3.6.3.20
   ATP [cytosol] + Glycerol 3-phosphate [periplasm] + Water [cytosol] → ADP [cytosol] + Glycerol 3-phosphate [cytosol] + proton [cytosol] + hydrogenphosphate [cytosol]

564. glycerol-3-phosphate transport in via proton symport irreversible, periplasmatic
   Glycerol 3-phosphate [periplasm] + proton [periplasm] → Glycerol 3-phosphate [cytosol] + proton [cytosol]

565. glycolate diffusion extracellular to periplasm
   glycolate [extracellular space] ⇌ glycolate [periplasm]

566. glycolate transport via proton symport, reversible, periplasmatic
   glycolate [periplasm] + proton [periplasm] ⇌ glycolate [cytosol] + proton [cytosol]

567. Gly-Cys diffusion extracellular to periplasm
   Gly-Cys [extracellular space] ⇌ Gly-Cys [periplasm]

568. Gly-Cys ABC transporter, periplasmatic
   ATP [cytosol] + Gly-Cys [periplasm] + Water [cytosol] → ADP [cytosol] + Gly-Cys [cytosol] + proton [cytosol] + hydrogenphosphate [cytosol]

569. Glycerol diffusion extracellular to periplasm
   Glycerol [extracellular space] ⇌ Glycerol [periplasm]

570. Glycerol Transport via Channel, periplasmatic
   Glycerol [cytosol] ⇌ Glycerol [periplasm]

571. Glycyl-L-glutamine diffusion extracellular to periplasm
   Glycyl-L-glutamine [extracellular space] ⇌ Glycyl-L-glutamine [periplasm]

572. Glycyl-L-glutamine transport via ABC system, periplasmatic
   ATP [cytosol] + Glycyl-L-glutamine [periplasm] + Water [cytosol] → ADP [cytosol] + Glycyl-L-glutamine [cytosol] + proton [cytosol] + hydrogenphosphate [cytosol]

573. Glycyl-L-glutamate diffusion extracellular to periplasm
   Glycyl-L-glutamate [extracellular space] ⇌ Glycyl-L-glutamate [periplasm]

574. Glycyl-L-glutamate transport via ABC system, periplasmatic
   ATP [cytosol] + Glycyl-L-glutamate [periplasm] + Water [cytosol] → ADP [cytosol] + Glycyl-L-glutamate [cytosol] + proton [cytosol] + hydrogenphosphate [cytosol]

575. Glycylleucine diffusion extracellular to periplasm
   Glycylleucine [extracellular space] ⇌ Glycylleucine [periplasm]

576. Transport of Glycylleucine by the Apical Pept1 Amino Acid Transporters, periplasmatic
   Glycylleucine [periplasm] + proton [periplasm] → Glycylleucine [cytosol] + proton [cytosol]

577. Glycyl-L-methionine diffusion extracellular to periplasm
   Glycyl-L-methionine [extracellular space] ⇌ Glycyl-L-methionine [periplasm]

578. Glycyl-L-methionine transport via ABC system, periplasmatic
   ATP [cytosol] + Glycyl-L-methionine [periplasm] + Water [cytosol] → ADP [cytosol] + Glycyl-L-methionine [cytosol] + proton [cytosol] + hydrogenphosphate [cytosol]

579. Glycylphenylalanine diffusion extracellular to periplasm
   Glycylphenylalanine [extracellular space] ⇌ Glycylphenylalanine [periplasm]

580. Glycyl-L-phenylalanine transport via ABC system, periplasmatic
   ATP [cytosol] + Glycylphenylalanine [periplasm] + Water [cytosol] → ADP [cytosol] + Glycylphenylalanine [cytosol] + proton [cytosol] + hydrogenphosphate [cytosol]

581. Glycylproline diffusion extracellular to periplasm
   Glycylproline [extracellular space] ⇌ Glycylproline [periplasm]

582. Glycyl-L-proline transport via ABC system, periplasmatic
   ATP [cytosol] + Glycylproline [periplasm] + Water [cytosol] → ADP [cytosol] + Glycylproline [cytosol] + proton [cytosol] + hydrogenphosphate [cytosol]

583. Glycyl-L-tyrosine diffusion extracellular to periplasm
   Glycyl-L-tyrosine [extracellular space] ⇌ Glycyl-L-tyrosine [periplasm]

584. Glycyl-L-tyrosine transport via ABC system, periplasmatic
   ATP [cytosol] + Glycyl-L-tyrosine [periplasm] + Water [cytosol] → ADP [cytosol] + Glycyl-L-tyrosine [cytosol] + proton [cytosol] + hydrogenphosphate [cytosol]

585. Glycine diffusion extracellular to periplasm
   Glycine [extracellular space] ⇌ Glycine [periplasm]

586. Glycine Reversible Transport via Proton Symport, periplasmatic
   Glycine [periplasm] + proton [periplasm] ⇌ Glycine [cytosol] + proton [cytosol]

587. Gemfibrozil 1-O-Beta-Glucuronide diffusion extracellular to periplasm
   Gemfibrozil 1-O-Beta-Glucuronide [extracellular space] ⇌ Gemfibrozil 1-O-Beta-Glucuronide [periplasm]

588. Glucuronate transport in via proton symport Gemfibrozil 1-O-Beta-Glucuronide, periplasmatic
   Gemfibrozil 1-O-Beta-Glucuronide [periplasm] + proton [periplasm] → Gemfibrozil 1-O-Beta-Glucuronide [cytosol] + proton [cytosol]

589. M3 Glucuronide diffusion extracellular to periplasm
   M3 Glucuronide [extracellular space] ⇌ M3 Glucuronide [periplasm]

590. Glucuronate transport in via proton symport M3 Glucuronide, periplasmatic
   M3 Glucuronide [periplasm] + proton [periplasm] → M3 Glucuronide [cytosol] + proton [cytosol]

591. beta-glucuronidase reaction product export Gemfibrozil M3 (Benzoic Acid Metabolite), periplasmatic
   Gemfibrozil M3 (Benzoic Acid Metabolite) [cytosol] → Gemfibrozil M3 (Benzoic Acid Metabolite) [periplasm]

592. Gemfibrozil M3 (Benzoic Acid Metabolite) diffusion extracellular to periplasm
   Gemfibrozil M3 (Benzoic Acid Metabolite) [extracellular space] ⇌ Gemfibrozil M3 (Benzoic Acid Metabolite) [periplasm]

593. M2 Glucuronide diffusion extracellular to periplasm
   M2 Glucuronide [extracellular space] ⇌ M2 Glucuronide [periplasm]

594. Glucuronate transport in via proton symport M2 Glucuronide, periplasmatic
   M2 Glucuronide [periplasm] + proton [periplasm] → M2 Glucuronide [cytosol] + proton [cytosol]

595. beta-glucuronidase reaction product export Gemfibrozil M2 (Benzyl Alcohol Metabolite), periplasmatic
   Gemfibrozil M2 (Benzyl Alcohol Metabolite) [cytosol] → Gemfibrozil M2 (Benzyl Alcohol Metabolite) [periplasm]

596. Gemfibrozil M2 (Benzyl Alcohol Metabolite) diffusion extracellular to periplasm
   Gemfibrozil M2 (Benzyl Alcohol Metabolite) [extracellular space] ⇌ Gemfibrozil M2 (Benzyl Alcohol Metabolite) [periplasm]

597. M1 Glucuronide diffusion extracellular to periplasm
   M1 Glucuronide [extracellular space] ⇌ M1 Glucuronide [periplasm]

598. Glucuronate transport in via proton symport M1 Glucuronide, periplasmatic
   M1 Glucuronide [periplasm] + proton [periplasm] → M1 Glucuronide [cytosol] + proton [cytosol]

599. beta-glucuronidase reaction product export Gemfibrozil M1 (4-Ring Hydroxylated Metabolite), periplasmatic
   Gemfibrozil M1 (4-Ring Hydroxylated Metabolite) [cytosol] → Gemfibrozil M1 (4-Ring Hydroxylated Metabolite) [periplasm]

600. Gemfibrozil M1 (4-Ring Hydroxylated Metabolite) diffusion extracellular to periplasm
   Gemfibrozil M1 (4-Ring Hydroxylated Metabolite) [extracellular space] ⇌ Gemfibrozil M1 (4-Ring Hydroxylated Metabolite) [periplasm]

601. beta-glucuronidase reaction product export Gemfibrozil, periplasmatic
   Gemfibrozil [cytosol] → Gemfibrozil [periplasm]

602. Gemfibrozil diffusion extracellular to periplasm
   Gemfibrozil [extracellular space] ⇌ Gemfibrozil [periplasm]

603. Guanosine diffusion extracellular to periplasm
   Guanosine [extracellular space] ⇌ Guanosine [periplasm]

604. Guanosine Transport in via Proton Symport Reversible, periplasmatic
   Guanosine [periplasm] + proton [periplasm] ⇌ Guanosine [cytosol] + proton [cytosol]

605. glucuronide-thiomethyl-acetaminophen conjugate diffusion extracellular to periplasm
   glucuronide-thiomethyl-acetaminophen conjugate [extracellular space] ⇌ glucuronide-thiomethyl-acetaminophen conjugate [periplasm]

606. Glucuronate transport in via proton symport glucuronide-thiomethyl-acetaminophen conjugate, periplasmatic
   glucuronide-thiomethyl-acetaminophen conjugate [periplasm] + proton [periplasm] → glucuronide-thiomethyl-acetaminophen conjugate [cytosol] + proton [cytosol]

607. Water diffusion extracellular to periplasm
   Water [extracellular space] ⇌ Water [periplasm]

608. H2O Transport via Diffusion, periplasmatic
   Water [periplasm] ⇌ Water [cytosol]

609. hydrogen transport, periplasmatic
   Hydrogen [cytosol] ⇌ Hydrogen [periplasm]

610. Hydrogen diffusion extracellular to periplasm
   Hydrogen [extracellular space] ⇌ Hydrogen [periplasm]

611. Hexadecanoate (n-C16:0) diffusion extracellular to periplasm
   Hexadecanoate (n-C16:0) [extracellular space] ⇌ Hexadecanoate (n-C16:0) [periplasm]

612. Hexadecanoate transport via proton symport, periplasmatic
   proton [periplasm] + Hexadecanoate (n-C16:0) [periplasm] → proton [cytosol] + Hexadecanoate (n-C16:0) [cytosol]

613. hexanesulfonate diffusion extracellular to periplasm
   hexanesulfonate [extracellular space] ⇌ hexanesulfonate [periplasm]

614. hexanesulfonate transport via ABC system, periplasmatic
   ATP [cytosol] + Water [cytosol] + hexanesulfonate [periplasm] → ADP [cytosol] + proton [cytosol] + hexanesulfonate [cytosol] + hydrogenphosphate [cytosol]

615. Mercury (Hg+2) ABC transporter, periplasmatic
   ATP [cytosol] + Water [cytosol] + Hg2+ [cytosol] → ADP [cytosol] + proton [cytosol] + Hg2+ [periplasm] + hydrogenphosphate [cytosol]

616. Hg2+ diffusion extracellular to periplasm
   Hg2+ [extracellular space] ⇌ Hg2+ [periplasm]

617. L-histidine diffusion extracellular to periplasm
   L-histidine [extracellular space] ⇌ L-histidine [periplasm]

618. Transport of L-Histidine by Y+ Transporter, periplasmatic
   L-histidine [cytosol] ⇌ L-histidine [periplasm]

619. L-histidine transport via ABC system, periplasmatic, EC 3.6.3.21
   ATP [cytosol] + Water [cytosol] + L-histidine [periplasm] → ADP [cytosol] + proton [cytosol] + L-histidine [cytosol] + hydrogenphosphate [cytosol]

620. L histidine transport in via proton symport, periplasmatic
   proton [periplasm] + L-histidine [periplasm] → proton [cytosol] + L-histidine [cytosol]

621. Hesperetin 3,7-Diglucuronide diffusion extracellular to periplasm
   Hesperetin 3,7-Diglucuronide [extracellular space] ⇌ Hesperetin 3,7-Diglucuronide [periplasm]

622. Glucuronate transport in via proton symport Hesperetin 3 7-Diglucuronide, periplasmatic
   proton [periplasm] + Hesperetin 3,7-Diglucuronide [periplasm] → proton [cytosol] + Hesperetin 3,7-Diglucuronide [cytosol]

623. Hesperetin 3-O-Glucuronide 7-Sulfate diffusion extracellular to periplasm
   Hesperetin 3-O-Glucuronide 7-Sulfate [extracellular space] ⇌ Hesperetin 3-O-Glucuronide 7-Sulfate [periplasm]

624. Glucuronate transport in via proton symport Hesperetin 3-O-Glucuronide 7-Sulfate, periplasmatic
   proton [periplasm] + Hesperetin 3-O-Glucuronide 7-Sulfate [periplasm] → proton [cytosol] + Hesperetin 3-O-Glucuronide 7-Sulfate [cytosol]

625. Hesperetin 3-O-Glucuronide (Aglycone Of Hesperidin) diffusion extracellular to periplasm
   Hesperetin 3-O-Glucuronide (Aglycone Of Hesperidin) [extracellular space] ⇌ Hesperetin 3-O-Glucuronide (Aglycone Of Hesperidin) [periplasm]

626. Glucuronate transport in via proton symport Hesperetin 3-O-Glucuronide (Aglycone Of Hesperidin), periplasmatic
   proton [periplasm] + Hesperetin 3-O-Glucuronide (Aglycone Of Hesperidin) [periplasm] → proton [cytosol] + Hesperetin 3-O-Glucuronide (Aglycone Of Hesperidin) [cytosol]

627. beta-glucuronidase reaction product export Hesperetin 3-O-Glucuronide (Aglycone Of Hesperidin), periplasmatic
   Hesperetin 3-O-Glucuronide (Aglycone Of Hesperidin) [cytosol] → Hesperetin 3-O-Glucuronide (Aglycone Of Hesperidin) [periplasm]

628. beta-glucuronidase reaction product export Hesperetin 3-O-Sulfate, periplasmatic
   Hesperetin 3-O-Sulfate [cytosol] → Hesperetin 3-O-Sulfate [periplasm]

629. Hesperetin 3-O-Sulfate diffusion extracellular to periplasm
   Hesperetin 3-O-Sulfate [extracellular space] ⇌ Hesperetin 3-O-Sulfate [periplasm]

630. Hesperetin 7-O-Glucuronide 3-Sulfate diffusion extracellular to periplasm
   Hesperetin 7-O-Glucuronide 3-Sulfate [extracellular space] ⇌ Hesperetin 7-O-Glucuronide 3-Sulfate [periplasm]

631. Glucuronate transport in via proton symport Hesperetin 7-O-Glucuronide 3-Sulfate, periplasmatic
   proton [periplasm] + Hesperetin 7-O-Glucuronide 3-Sulfate [periplasm] → proton [cytosol] + Hesperetin 7-O-Glucuronide 3-Sulfate [cytosol]

632. Hesperetin 7-O-Glucuronide (Aglycone Of Hesperidin) diffusion extracellular to periplasm
   Hesperetin 7-O-Glucuronide (Aglycone Of Hesperidin) [extracellular space] ⇌ Hesperetin 7-O-Glucuronide (Aglycone Of Hesperidin) [periplasm]

633. Glucuronate transport in via proton symport Hesperetin 7-O-Glucuronide (Aglycone Of Hesperidin), periplasmatic
   proton [periplasm] + Hesperetin 7-O-Glucuronide (Aglycone Of Hesperidin) [periplasm] → proton [cytosol] + Hesperetin 7-O-Glucuronide (Aglycone Of Hesperidin) [cytosol]

634. beta-glucuronidase reaction product export Hesperetin 7-O-Glucuronide (Aglycone Of Hesperidin), periplasmatic
   Hesperetin 7-O-Glucuronide (Aglycone Of Hesperidin) [cytosol] → Hesperetin 7-O-Glucuronide (Aglycone Of Hesperidin) [periplasm]

635. beta-glucuronidase reaction product export Hesperetin 7-O-Sulfate, periplasmatic
   Hesperetin 7-O-Sulfate [cytosol] → Hesperetin 7-O-Sulfate [periplasm]

636. Hesperetin 7-O-Sulfate diffusion extracellular to periplasm
   Hesperetin 7-O-Sulfate [extracellular space] ⇌ Hesperetin 7-O-Sulfate [periplasm]

637. beta-glucuronidase reaction product export Hesperetin, periplasmatic
   Hesperetin [cytosol] → Hesperetin [periplasm]

638. Hesperetin diffusion extracellular to periplasm
   Hesperetin [extracellular space] ⇌ Hesperetin [periplasm]

639. Hypoxanthine diffusion extracellular to periplasm
   Hypoxanthine [extracellular space] ⇌ Hypoxanthine [periplasm]

640. Hypoxanthine transport irreversible, periplasmatic
   Hypoxanthine [periplasm] → Hypoxanthine [cytosol]

641. proton diffusion extracellular to periplasm
   proton [extracellular space] ⇌ proton [periplasm]

642. ibuprofen acyl glucuronide diffusion extracellular to periplasm
   ibuprofen acyl glucuronide [extracellular space] ⇌ ibuprofen acyl glucuronide [periplasm]

643. Glucuronate transport in via proton symport ibuprofen acyl glucuronide, periplasmatic
   proton [periplasm] + ibuprofen acyl glucuronide [periplasm] → proton [cytosol] + ibuprofen acyl glucuronide [cytosol]

644. beta-glucuronidase reaction product export ibuprofen-S, periplasmatic
   ibuprofen-S [cytosol] → ibuprofen-S [periplasm]

645. ibuprofen-S diffusion extracellular to periplasm
   ibuprofen-S [extracellular space] ⇌ ibuprofen-S [periplasm]

646. L-Idonate diffusion extracellular to periplasm
   L-Idonate [extracellular space] ⇌ L-Idonate [periplasm]

647. L-idonate transport via proton symport, reversible, periplasmatic, EC 3.6.3
   proton [periplasm] + L-Idonate [periplasm] ⇌ proton [cytosol] + L-Idonate [cytosol]

648. L-isoleucine diffusion extracellular to periplasm
   L-isoleucine [extracellular space] ⇌ L-isoleucine [periplasm]

649. L-isoleucine transport via ABC system, periplasmatic
   ATP [cytosol] + Water [cytosol] + L-isoleucine [periplasm] → ADP [cytosol] + proton [cytosol] + L-isoleucine [cytosol] + hydrogenphosphate [cytosol]

650. L-isoleucine reversible transport via proton symport, periplasmatic
   proton [periplasm] + L-isoleucine [periplasm] ⇌ proton [cytosol] + L-isoleucine [cytosol]

651. Indomethacin Glucuronide diffusion extracellular to periplasm
   Indomethacin Glucuronide [extracellular space] ⇌ Indomethacin Glucuronide [periplasm]

652. Glucuronate transport in via proton symport Indomethacin Glucuronide, periplasmatic
   proton [periplasm] + Indomethacin Glucuronide [periplasm] → proton [cytosol] + Indomethacin Glucuronide [cytosol]

653. beta-glucuronidase reaction product export Indomethacin, periplasmatic
   Indomethacin [cytosol] → Indomethacin [periplasm]

654. Indomethacin diffusion extracellular to periplasm
   Indomethacin [extracellular space] ⇌ Indomethacin [periplasm]

655. indole-3-acetate diffusion extracellular to periplasm
   indole-3-acetate [extracellular space] ⇌ indole-3-acetate [periplasm]

656. Indole-3-acetate transport in via proton symport reversible, periplasmatic
   proton [periplasm] + indole-3-acetate [periplasm] ⇌ proton [cytosol] + indole-3-acetate [cytosol]

657. Indole diffusion extracellular to periplasm
   Indole [extracellular space] ⇌ Indole [periplasm]

658. Indole transport via proton symport, reversible, periplasmatic
   proton [periplasm] + Indole [periplasm] ⇌ proton [cytosol] + Indole [cytosol]

659. Inosine diffusion extracellular to periplasm
   Inosine [extracellular space] ⇌ Inosine [periplasm]

660. Inosine Transport in via Proton Symport, Reversible, periplasmatic
   proton [periplasm] + Inosine [periplasm] ⇌ proton [cytosol] + Inosine [cytosol]

661. Indanyl Glucuronide M1 diffusion extracellular to periplasm
   Indanyl Glucuronide M1 [extracellular space] ⇌ Indanyl Glucuronide M1 [periplasm]

662. Glucuronate transport in via proton symport Indanyl Glucuronide M1, periplasmatic
   proton [periplasm] + Indanyl Glucuronide M1 [periplasm] → proton [cytosol] + Indanyl Glucuronide M1 [cytosol]

663. beta-glucuronidase reaction product export Indinavir, periplasmatic
   Indinavir [cytosol] → Indinavir [periplasm]

664. Indinavir diffusion extracellular to periplasm
   Indinavir [extracellular space] ⇌ Indinavir [periplasm]

665. Isethionic acid diffusion extracellular to periplasm
   Isethionic acid [extracellular space] ⇌ Isethionic acid [periplasm]

666. isethionate transport via ABC system, periplasmatic
   ATP [cytosol] + Water [cytosol] + Isethionic acid [periplasm] → ADP [cytosol] + proton [cytosol] + Isethionic acid [cytosol] + hydrogenphosphate [cytosol]

667. Isoniazid diffusion extracellular to periplasm
   Isoniazid [extracellular space] ⇌ Isoniazid [periplasm]

668. Isoniazid permease, periplasmatic
   Isoniazid [periplasm] ⇌ Isoniazid [cytosol]

669. Isosorbide 5-Mononitrate 2-Beta-D-Glucuronide diffusion extracellular to periplasm
   Isosorbide 5-Mononitrate 2-Beta-D-Glucuronide [extracellular space] ⇌ Isosorbide 5-Mononitrate 2-Beta-D-Glucuronide [periplasm]

670. Glucuronate transport in via proton symport Isosorbide 5-Mononitrate 2-Beta-D-Glucuronide, periplasmatic
   proton [periplasm] + Isosorbide 5-Mononitrate 2-Beta-D-Glucuronide [periplasm] → proton [cytosol] + Isosorbide 5-Mononitrate 2-Beta-D-Glucuronide [cytosol]

671. beta-glucuronidase reaction product export Isosorbide 5-Mononitrate, periplasmatic
   Isosorbide 5-Mononitrate [cytosol] → Isosorbide 5-Mononitrate [periplasm]

672. Isosorbide 5-Mononitrate  diffusion extracellular to periplasm
   Isosorbide 5-Mononitrate [extracellular space] ⇌ Isosorbide 5-Mononitrate [periplasm]

673. Ketoprofen Glucuronide diffusion extracellular to periplasm
   Ketoprofen Glucuronide [extracellular space] ⇌ Ketoprofen Glucuronide [periplasm]

674. Glucuronate transport in via proton symport Ketoprofen Glucuronide, periplasmatic
   proton [periplasm] + Ketoprofen Glucuronide [periplasm] → proton [cytosol] + Ketoprofen Glucuronide [cytosol]

675. beta-glucuronidase reaction product export Ketoprofen (2-(3-Benzoylphenyl)Propionic Acid), periplasmatic
   Ketoprofen (2-(3-Benzoylphenyl)Propionic Acid) [cytosol] → Ketoprofen (2-(3-Benzoylphenyl)Propionic Acid) [periplasm]

Subsystem: Transport, periplasmatic